Biosynthesis of amino acids - Pseudomonas sp. W03
KEGG pathway pswo01230
Organism: Pseudomonas sp. W03 (Prokaryotes > Bacteria > other Gammaproteobacteria > Pseudomonas)
Derived from the reference map by orthology, which does not show that the pathway is active here.
Class: Pathway map

This map presents a modular architecture of the biosynthesis pathways of twenty amino acids, which may be viewed as consisting of the core part and its extensions. The core part is the KEGG module for conversion of three-carbon compounds from glyceraldehyde-3P to pyruvate, together with the pathways around serine and glycine. This KEGG module is the most conserved one in the KEGG MODULE database and is found in almost all the completely sequenced genomes. The extensions are the pathways containing the reaction modules RM001, RM033, RM032, and RM002 for biosynthesis of branched-chain amino acids (left) and basic amino acids (bottom), and the pathways for biosynthesis of histidine and aromatic amino acids (top right). It is interesting to note that the so-called essential amino acids that cannot be synthesized in human and other organisms generally appear in these extensions. Furthermore, the bottom extension of basic amino acids appears to be most divergent containing multiple pathways for lysine biosynthesis and multiple gene sets for arginine biosynthesis.

Valine/isoleucine biosynthesis, pyruvate => valine / 2-oxobutanoate => isoleucine (module M00019, complete in this genome)
1. Pyruvate => (S)-2-Acetolactate. (S)-2-Acetolactate + CO2 <=> 2 Pyruvate (R00226, EC 2.2.1.6). Catalysed by acetolactate synthase I/II/III large subunit: SD196_12175, SD196_19995, SD196_21435, SD196_23050; acetolactate synthase I/III small subunit: ilvN (SD196_23045).
2. (S)-2-Acetolactate <=> 3-Hydroxy-3-methyl-2-oxobutanoic acid (R05071, EC 1.1.1.86). Catalysed by ketol-acid reductoisomerase: ilvC (SD196_23040).
3. 3-Hydroxy-3-methyl-2-oxobutanoic acid => (R)-2,3-Dihydroxy-3-methylbutanoate. (R)-2,3-Dihydroxy-3-methylbutanoate + NADP+ <=> 3-Hydroxy-3-methyl-2-oxobutanoic acid + NADPH + H+ (R04440, EC 1.1.1.86). Catalysed by ketol-acid reductoisomerase: ilvC.
* Alternative to steps 2-3: (S)-2-Acetolactate => (R)-2,3-Dihydroxy-3-methylbutanoate. (R)-2,3-Dihydroxy-3-methylbutanoate + NADP+ <=> (S)-2-Acetolactate + NADPH + H+ (R04439, EC 1.1.1.86). Catalysed by ketol-acid reductoisomerase: ilvC.
4. (R)-2,3-Dihydroxy-3-methylbutanoate => 3-Methyl-2-oxobutanoic acid. (R)-2,3-Dihydroxy-3-methylbutanoate <=> 3-Methyl-2-oxobutanoic acid + H2O (R04441, EC 4.2.1.9). Catalysed by dihydroxy-acid dehydratase: ilvD (SD196_25570).
5. 3-Methyl-2-oxobutanoic acid <=> L-Valine. L-Valine + 2-Oxoglutarate <=> 3-Methyl-2-oxobutanoic acid + L-Glutamate (R01214, EC 2.6.1.42). Catalysed by branched-chain amino acid aminotransferase: SD196_03685.
6. New starting compound: 2-Oxobutanoate => (S)-2-Aceto-2-hydroxybutanoate. Pyruvate + 2-Oxobutanoate <=> (S)-2-Aceto-2-hydroxybutanoate + CO2 (R08648, EC 2.2.1.6). Catalysed by acetolactate synthase I/II/III large subunit: SD196_12175, SD196_19995, SD196_21435, SD196_23050; acetolactate synthase I/III small subunit: ilvN.
7. (S)-2-Aceto-2-hydroxybutanoate <=> (R)-3-Hydroxy-3-methyl-2-oxopentanoate (R05069, EC 1.1.1.86). Catalysed by ketol-acid reductoisomerase: ilvC.
8. (R)-3-Hydroxy-3-methyl-2-oxopentanoate => (R)-2,3-Dihydroxy-3-methylpentanoate. (R)-2,3-Dihydroxy-3-methylpentanoate + NADP+ <=> (R)-3-Hydroxy-3-methyl-2-oxopentanoate + NADPH + H+ (R05068, EC 1.1.1.86). Catalysed by ketol-acid reductoisomerase: ilvC.
9. (R)-2,3-Dihydroxy-3-methylpentanoate => (S)-3-Methyl-2-oxopentanoic acid. (R)-2,3-Dihydroxy-3-methylpentanoate <=> (S)-3-Methyl-2-oxopentanoic acid + H2O (R05070, EC 4.2.1.9). Catalysed by dihydroxy-acid dehydratase: ilvD.
10. (S)-3-Methyl-2-oxopentanoic acid <=> L-Isoleucine. L-Isoleucine + 2-Oxoglutarate <=> (S)-3-Methyl-2-oxopentanoic acid + L-Glutamate (R02199, EC 2.6.1.42). Catalysed by branched-chain amino acid aminotransferase: SD196_03685.

Lysine biosynthesis, succinyl-DAP pathway, aspartate => lysine (module M00016, complete in this genome)
1. L-Aspartate => 4-Phospho-L-aspartate. ATP + L-Aspartate <=> ADP + 4-Phospho-L-aspartate (R00480, EC 2.7.2.4). Catalysed by aspartate kinase: SD196_08620.
2. 4-Phospho-L-aspartate => L-Aspartate 4-semialdehyde. L-Aspartate 4-semialdehyde + Orthophosphate + NADP+ <=> 4-Phospho-L-aspartate + NADPH + H+ (R02291, EC 1.2.1.11). Catalysed by aspartate-semialdehyde dehydrogenase: asd (SD196_19265).
3. L-Aspartate 4-semialdehyde => (2S,4S)-4-Hydroxy-2,3,4,5-tetrahydrodipicolinate. L-Aspartate 4-semialdehyde + Pyruvate <=> (2S,4S)-4-Hydroxy-2,3,4,5-tetrahydrodipicolinate + H2O (R10147, EC 4.3.3.7). Catalysed by 4-hydroxy-tetrahydrodipicolinate synthase: dapA (SD196_07890), dapA (SD196_21210).
4. (2S,4S)-4-Hydroxy-2,3,4,5-tetrahydrodipicolinate => 2,3,4,5-Tetrahydrodipicolinate. 2,3,4,5-Tetrahydrodipicolinate + NAD+ + H2O <=> (2S,4S)-4-Hydroxy-2,3,4,5-tetrahydrodipicolinate + NADH + H+ (R04198, EC 1.17.1.8). Catalysed by 4-hydroxy-tetrahydrodipicolinate reductase: dapB (SD196_23340). Alternatively: 2,3,4,5-Tetrahydrodipicolinate + NADP+ + H2O <=> (2S,4S)-4-Hydroxy-2,3,4,5-tetrahydrodipicolinate + NADPH + H+ (R04199, EC 1.17.1.8). Catalysed by 4-hydroxy-tetrahydrodipicolinate reductase: dapB.
5. 2,3,4,5-Tetrahydrodipicolinate => N-Succinyl-2-L-amino-6-oxoheptanedioate. Succinyl-CoA + 2,3,4,5-Tetrahydrodipicolinate + H2O <=> CoA + N-Succinyl-2-L-amino-6-oxoheptanedioate (R04365, EC 2.3.1.117). Catalysed by 2,3,4,5-tetrahydropyridine-2,6-dicarboxylate N-succinyltransferase: dapD (SD196_20610).
6. N-Succinyl-2-L-amino-6-oxoheptanedioate => N-Succinyl-LL-2,6-diaminoheptanedioate. N-Succinyl-LL-2,6-diaminoheptanedioate + 2-Oxoglutarate <=> N-Succinyl-2-L-amino-6-oxoheptanedioate + L-Glutamate (R04475, EC 2.6.1.17). Catalysed by N-succinyldiaminopimelate aminotransferase: dapC (SD196_20590).
7. N-Succinyl-LL-2,6-diaminoheptanedioate => LL-2,6-Diaminoheptanedioate. N-Succinyl-LL-2,6-diaminoheptanedioate + H2O <=> Succinate + LL-2,6-Diaminoheptanedioate (R02734, EC 3.5.1.18). Catalysed by succinyl-diaminopimelate desuccinylase: dapE (SD196_20635).
8. LL-2,6-Diaminoheptanedioate <=> meso-2,6-Diaminoheptanedioate (R02735, EC 5.1.1.7). Catalysed by diaminopimelate epimerase: dapF (SD196_09790), dapF (SD196_26180).
9. meso-2,6-Diaminoheptanedioate => L-Lysine. meso-2,6-Diaminoheptanedioate <=> L-Lysine + CO2 (R00451, EC 4.1.1.20). Catalysed by diaminopimelate decarboxylase: lysA (SD196_15015), lysA (SD196_26175).

Histidine biosynthesis, PRPP => histidine (module M00026, complete in this genome)
1. 5-Phospho-alpha-D-ribose 1-diphosphate => 1-(5-Phospho-D-ribosyl)-ATP. 1-(5-Phospho-D-ribosyl)-ATP + Diphosphate <=> ATP + 5-Phospho-alpha-D-ribose 1-diphosphate (R01071, EC 2.4.2.17). Catalysed by ATP phosphoribosyltransferase: hisG (SD196_05245); ATP phosphoribosyltransferase regulatory subunit: SD196_24375.
2. 1-(5-Phospho-D-ribosyl)-ATP => Phosphoribosyl-AMP. 1-(5-Phospho-D-ribosyl)-ATP + H2O <=> Phosphoribosyl-AMP + Diphosphate (R04035, EC 3.6.1.31). Catalysed by phosphoribosyl-ATP pyrophosphohydrolase: SD196_02090.
3. Phosphoribosyl-AMP => 5-(5-Phospho-D-ribosylaminoformimino)-1-(5-phosphoribosyl)-imidazole-4-carboxamide. Phosphoribosyl-AMP + H2O <=> 5-(5-Phospho-D-ribosylaminoformimino)-1-(5-phosphoribosyl)-imidazole-4-carboxamide (R04037, EC 3.5.4.19). Catalysed by phosphoribosyl-AMP cyclohydrolase: hisI (SD196_02095).
4. 5-(5-Phospho-D-ribosylaminoformimino)-1-(5-phosphoribosyl)-imidazole-4-carboxamide <=> N-(5'-Phospho-D-1'-ribulosylformimino)-5-amino-1-(5''-phospho-D-ribosyl)-4-imidazolecarboxamide (R04640, EC 5.3.1.16). Catalysed by phosphoribosylformimino-5-aminoimidazole carboxamide ribotide isomerase: hisA (SD196_25315).
5. N-(5'-Phospho-D-1'-ribulosylformimino)-5-amino-1-(5''-phospho-D-ribosyl)-4-imidazolecarboxamide => D-erythro-1-(Imidazol-4-yl)glycerol 3-phosphate. N-(5'-Phospho-D-1'-ribulosylformimino)-5-amino-1-(5''-phospho-D-ribosyl)-4-imidazolecarboxamide + L-Glutamine <=> D-erythro-1-(Imidazol-4-yl)glycerol 3-phosphate + 1-(5'-Phosphoribosyl)-5-amino-4-imidazolecarboxamide + L-Glutamate (R04558, EC 4.3.2.10). Catalysed by imidazole glycerol-phosphate synthase subunit HisF: hisF (SD196_25310); imidazole glycerol-phosphate synthase subunit HisH: hisH (SD196_25325).
6. D-erythro-1-(Imidazol-4-yl)glycerol 3-phosphate => 3-(Imidazol-4-yl)-2-oxopropyl phosphate. D-erythro-1-(Imidazol-4-yl)glycerol 3-phosphate <=> 3-(Imidazol-4-yl)-2-oxopropyl phosphate + H2O (R03457, EC 4.2.1.19). Catalysed by imidazoleglycerol-phosphate dehydratase: hisB (SD196_25330).
7. 3-(Imidazol-4-yl)-2-oxopropyl phosphate => L-Histidinol phosphate. L-Histidinol phosphate + 2-Oxoglutarate <=> 3-(Imidazol-4-yl)-2-oxopropyl phosphate + L-Glutamate (R03243, EC 2.6.1.9). Catalysed by histidinol-phosphate aminotransferase: hisC (SD196_05255), hisC (SD196_08455).
8. L-Histidinol phosphate => L-Histidinol. L-Histidinol phosphate + H2O <=> L-Histidinol + Orthophosphate (R03013, EC 3.1.3.15). Catalysed by histidinol-phosphatase: SD196_08085, SD196_25755.
9. L-Histidinol => L-Histidinal. L-Histidinol + NAD+ <=> L-Histidinal + NADH + H+ (R03012, EC 1.1.1.23). Catalysed by histidinol dehydrogenase: hisD (SD196_05250).
10. L-Histidinal => L-Histidine. L-Histidinal + H2O + NAD+ <=> L-Histidine + NADH + H+ (R01163, EC 1.1.1.23). Catalysed by histidinol dehydrogenase: hisD.

Shikimate pathway, phosphoenolpyruvate + erythrose-4P => chorismate (module M00022, complete in this genome)
1. Phosphoenolpyruvate + D-Erythrose 4-phosphate => 2-Dehydro-3-deoxy-D-arabino-heptonate 7-phosphate. Phosphoenolpyruvate + D-Erythrose 4-phosphate + H2O <=> 2-Dehydro-3-deoxy-D-arabino-heptonate 7-phosphate + Orthophosphate (R01826, EC 2.5.1.54). Catalysed by 3-deoxy-7-phosphoheptulonate synthase: SD196_03270, SD196_10620, SD196_18190.
2. 2-Dehydro-3-deoxy-D-arabino-heptonate 7-phosphate => 3-Dehydroquinate. 2-Dehydro-3-deoxy-D-arabino-heptonate 7-phosphate <=> 3-Dehydroquinate + Orthophosphate (R03083, EC 4.2.3.4). Catalysed by 3-dehydroquinate synthase: aroB (SD196_24860).
3. 3-Dehydroquinate => 3-Dehydroshikimate. 3-Dehydroquinate <=> 3-Dehydroshikimate + H2O (R03084, EC 4.2.1.10). Catalysed by 3-dehydroquinate dehydratase II: aroQ (SD196_11625), aroQ (SD196_23985).
4. 3-Dehydroshikimate => Shikimate. Shikimate + NADP+ <=> 3-Dehydroshikimate + NADPH + H+ (R02413, EC 1.1.1.25). Catalysed by shikimate dehydrogenase: aroE (SD196_00175).
5. Shikimate => Shikimate 3-phosphate. ATP + Shikimate <=> ADP + Shikimate 3-phosphate (R02412, EC 2.7.1.71). Catalysed by shikimate kinase: aroK (SD196_24865).
6. Shikimate 3-phosphate => 5-O-(1-Carboxyvinyl)-3-phosphoshikimate. Phosphoenolpyruvate + Shikimate 3-phosphate <=> Orthophosphate + 5-O-(1-Carboxyvinyl)-3-phosphoshikimate (R03460, EC 2.5.1.19). Catalysed by cyclohexadieny/prephenate dehydrogenase / 3-phosphoshikimate 1-carboxyvinyltransferase: SD196_08460.
7. 5-O-(1-Carboxyvinyl)-3-phosphoshikimate => Chorismate. 5-O-(1-Carboxyvinyl)-3-phosphoshikimate <=> Chorismate + Orthophosphate (R01714, EC 4.2.3.5). Catalysed by chorismate synthase: aroC (SD196_10405).

Tryptophan biosynthesis, chorismate => tryptophan (module M00023, complete in this genome)
1. Chorismate => Anthranilate. Chorismate + Ammonia <=> Anthranilate + Pyruvate + H2O (R00985, EC 4.1.3.27). Catalysed by anthranilate synthase component I: trpE (SD196_02690); anthranilate synthase component II: SD196_02805. Alternatively: Chorismate + L-Glutamine <=> Anthranilate + Pyruvate + L-Glutamate (R00986, EC 4.1.3.27). Catalysed by anthranilate synthase component I: trpE; anthranilate synthase component II: SD196_02805.
2. Anthranilate => N-(5-Phospho-D-ribosyl)anthranilate. N-(5-Phospho-D-ribosyl)anthranilate + Diphosphate <=> Anthranilate + 5-Phospho-alpha-D-ribose 1-diphosphate (R01073, EC 2.4.2.18). Catalysed by anthranilate phosphoribosyltransferase: trpD (SD196_02810).
3. N-(5-Phospho-D-ribosyl)anthranilate <=> 1-(2-Carboxyphenylamino)-1-deoxy-D-ribulose 5-phosphate (R03509, EC 5.3.1.24). Catalysed by phosphoribosylanthranilate isomerase: SD196_19240.
4. 1-(2-Carboxyphenylamino)-1-deoxy-D-ribulose 5-phosphate => Indoleglycerol phosphate. 1-(2-Carboxyphenylamino)-1-deoxy-D-ribulose 5-phosphate <=> Indoleglycerol phosphate + CO2 + H2O (R03508, EC 4.1.1.48). Catalysed by indole-3-glycerol phosphate synthase: trpC (SD196_02815).
5. Indoleglycerol phosphate => L-Tryptophan. L-Serine + Indoleglycerol phosphate <=> L-Tryptophan + D-Glyceraldehyde 3-phosphate + H2O (R02722, EC 4.2.1.20). Catalysed by tryptophan synthase alpha chain: trpA (SD196_00240); tryptophan synthase beta chain: trpB (SD196_00245).

Glycolysis, core module involving three-carbon compounds (module M00002, complete in this genome)
1. Glycerone phosphate <=> D-Glyceraldehyde 3-phosphate. D-Glyceraldehyde 3-phosphate <=> Glycerone phosphate (R01015, EC 5.3.1.1). Catalysed by triosephosphate isomerase (TIM): tpiA (SD196_23285).
2. D-Glyceraldehyde 3-phosphate <=> 3-Phospho-D-glyceroyl phosphate. D-Glyceraldehyde 3-phosphate + Orthophosphate + NAD+ <=> 3-Phospho-D-glyceroyl phosphate + NADH + H+ (R01061, EC 1.2.1.12). Catalysed by glyceraldehyde 3-phosphate dehydrogenase (phosphorylating): SD196_18720, gap (SD196_19550).
3. 3-Phospho-D-glyceroyl phosphate <=> 3-Phospho-D-glycerate. ATP + 3-Phospho-D-glycerate <=> ADP + 3-Phospho-D-glyceroyl phosphate (R01512, EC 2.7.2.3). Catalysed by phosphoglycerate kinase: SD196_24930.
4. 3-Phospho-D-glycerate <=> 2-Phospho-D-glycerate. 2-Phospho-D-glycerate <=> 3-Phospho-D-glycerate (R01518, EC 5.4.2.12). Catalysed by 2,3-bisphosphoglycerate-independent phosphoglycerate mutase: gpmI (SD196_25280).
5. 2-Phospho-D-glycerate <=> Phosphoenolpyruvate. 2-Phospho-D-glycerate <=> Phosphoenolpyruvate + H2O (R00658, EC 4.2.1.11). Catalysed by enolase 1/2/3: eno (SD196_20470).
6. Phosphoenolpyruvate => Pyruvate. ATP + Pyruvate <=> ADP + Phosphoenolpyruvate (R00200, EC 2.7.1.40). Catalysed by pyruvate kinase: pyk (SD196_09800), pyk (SD196_22435).

Threonine biosynthesis, aspartate => homoserine => threonine (module M00018, complete in this genome)
1. L-Aspartate => 4-Phospho-L-aspartate. Reaction R00480 (SD196_08620), as in step 1 of module M00016.
2. 4-Phospho-L-aspartate => L-Aspartate 4-semialdehyde. Reaction R02291 (asd), as in step 2 of module M00016.
3. L-Aspartate 4-semialdehyde => L-Homoserine. L-Homoserine + NAD+ <=> L-Aspartate 4-semialdehyde + NADH + H+ (R01773, EC 1.1.1.3). Catalysed by homoserine dehydrogenase: SD196_12245, SD196_21000. Alternatively: L-Homoserine + NADP+ <=> L-Aspartate 4-semialdehyde + NADPH + H+ (R01775, EC 1.1.1.3). Catalysed by homoserine dehydrogenase: SD196_12245, SD196_21000.
4. L-Homoserine => O-Phospho-L-homoserine. ATP + L-Homoserine <=> ADP + O-Phospho-L-homoserine (R01771, EC 2.7.1.39). Catalysed by phosphoserine / homoserine phosphotransferase: thrH (SD196_10670); homoserine kinase type II: SD196_00910.
5. O-Phospho-L-homoserine => L-Threonine. O-Phospho-L-homoserine + H2O <=> L-Threonine + Orthophosphate (R01466, EC 4.2.3.1). Catalysed by threonine synthase: SD196_12235, thrC (SD196_20995).

Pentose phosphate pathway, non-oxidative phase, fructose-6P => ribose-5P (module M00007, complete in this genome)
1. D-Fructose 6-phosphate + D-Glyceraldehyde 3-phosphate <=> D-Erythrose 4-phosphate + D-Xylulose 5-phosphate (R01067, EC 2.2.1.1). Catalysed by transketolase: tkt (SD196_24940).
2. D-Erythrose 4-phosphate + D-Fructose 6-phosphate <=> Sedoheptulose 7-phosphate + D-Glyceraldehyde 3-phosphate. Sedoheptulose 7-phosphate + D-Glyceraldehyde 3-phosphate <=> D-Erythrose 4-phosphate + D-Fructose 6-phosphate (R08575, EC 2.2.1.2). Catalysed by transaldolase: tal (SD196_17950).
3. Sedoheptulose 7-phosphate + D-Glyceraldehyde 3-phosphate <=> D-Ribose 5-phosphate + D-Xylulose 5-phosphate (R01641, EC 2.2.1.1). Catalysed by transketolase: tkt.
4. D-Xylulose 5-phosphate <=> D-Ribulose 5-phosphate. D-Ribulose 5-phosphate <=> D-Xylulose 5-phosphate (R01529, EC 5.1.3.1). Catalysed by ribulose-phosphate 3-epimerase: rpe (SD196_02680).
5. D-Ribulose 5-phosphate <=> D-Ribose 5-phosphate. D-Ribose 5-phosphate <=> D-Ribulose 5-phosphate (R01056, EC 5.3.1.6). Catalysed by ribose 5-phosphate isomerase A: rpiA (SD196_25775).

Serine biosynthesis, glycerate-3P => serine (module M00020, complete in this genome)
1. 3-Phospho-D-glycerate <=> 3-Phosphonooxypyruvate. 3-Phospho-D-glycerate + NAD+ <=> 3-Phosphonooxypyruvate + NADH + H+ (R01513, EC 1.1.1.95). Catalysed by D-3-phosphoglycerate dehydrogenase / 2-oxoglutarate reductase: serA (SD196_25855).
2. 3-Phosphonooxypyruvate <=> O-Phospho-L-serine. O-Phospho-L-serine + 2-Oxoglutarate <=> 3-Phosphonooxypyruvate + L-Glutamate (R04173, EC 2.6.1.52). Catalysed by phosphoserine aminotransferase: serC (SD196_08445).
3. O-Phospho-L-serine => L-Serine. O-Phospho-L-serine + H2O <=> L-Serine + Orthophosphate (R00582, EC 3.1.3.3). Catalysed by phosphoserine phosphatase: serB (SD196_24485); phosphoserine / homoserine phosphotransferase: thrH.

Phenylalanine biosynthesis, chorismate => phenylpyruvate => phenylalanine (module M00024, complete in this genome)
1. Chorismate <=> Prephenate (R01715, EC 5.4.99.5). Catalysed by chorismate mutase / prephenate dehydratase: pheA (SD196_08450).
2. Prephenate => Phenylpyruvate. Prephenate <=> Phenylpyruvate + H2O + CO2 (R01373, EC 4.2.1.51). Catalysed by chorismate mutase / prephenate dehydratase: pheA.
3. Phenylpyruvate => L-Phenylalanine. L-Phenylalanine + 2-Oxoglutarate <=> Phenylpyruvate + L-Glutamate (R00694, EC 2.6.1.1, 2.6.1.57, 2.6.1.9). Catalysed by aspartate aminotransferase: SD196_19685; histidinol-phosphate aminotransferase: hisC; aromatic-amino-acid transaminase: SD196_19400.

Tyrosine biosynthesis, chorismate => arogenate => tyrosine (module M00040, complete in this genome)
1. Chorismate => Prephenate. Reaction R01715 (pheA), as in step 1 of module M00024.
2. Prephenate => L-Arogenate. Oxaloacetate + L-Arogenate <=> L-Aspartate + Prephenate (R01731, EC 2.6.1.57). Catalysed by aromatic-amino-acid transaminase: SD196_19400.
3. L-Arogenate => L-Tyrosine. L-Arogenate + NAD+ <=> L-Tyrosine + CO2 + NADH + H+ (R00732, EC 1.3.1.43). Catalysed by cyclohexadieny/prephenate dehydrogenase / 3-phosphoshikimate 1-carboxyvinyltransferase: SD196_08460.

Citrate cycle, first carbon oxidation, oxaloacetate => 2-oxoglutarate (module M00010, complete in this genome)
1. Oxaloacetate + Acetyl-CoA => Citrate. Citrate + CoA <=> Acetyl-CoA + H2O + Oxaloacetate (R00351, EC 2.3.3.1, 2.3.3.5). Catalysed by citrate synthase: gltA (SD196_16640), SD196_17215; 2-methylcitrate synthase: prpC (SD196_04105).
2. Citrate => Isocitrate. Citrate <=> cis-Aconitate + H2O (R01325, EC 4.2.1.3). Catalysed by aconitate hydratase 2 / 2-methylisocitrate dehydratase: acnB (SD196_10840); aconitate hydratase A / 2-methylisocitrate dehydratase: acnA (SD196_17620). Then: Isocitrate <=> cis-Aconitate + H2O (R01900, EC 4.2.1.3). Catalysed by aconitate hydratase 2 / 2-methylisocitrate dehydratase: acnB; aconitate hydratase A / 2-methylisocitrate dehydratase: acnA. Alternatively: Citrate <=> Isocitrate (R01324, EC 4.2.1.3). Catalysed by aconitate hydratase 2 / 2-methylisocitrate dehydratase: acnB; aconitate hydratase A / 2-methylisocitrate dehydratase: acnA.
3. Isocitrate => 2-Oxoglutarate. Isocitrate + NADP+ <=> Oxalosuccinate + NADPH + H+ (R01899, EC 1.1.1.42). Catalysed by isocitrate dehydrogenase: icd (SD196_16330), SD196_16335. Then: Oxalosuccinate <=> 2-Oxoglutarate + CO2 (R00268, EC 1.1.1.42). Catalysed by isocitrate dehydrogenase: icd, SD196_16335. Alternatively: Isocitrate + NADP+ <=> 2-Oxoglutarate + CO2 + NADPH + H+ (R00267, EC 1.1.1.42). Catalysed by isocitrate dehydrogenase: icd, SD196_16335.

Proline biosynthesis, glutamate => proline (module M00015, complete in this genome)
1. L-Glutamate => L-Glutamyl 5-phosphate. ATP + L-Glutamate <=> ADP + L-Glutamyl 5-phosphate (R00239, EC 2.7.2.11). Catalysed by glutamate 5-kinase: proB (SD196_04455).
2. L-Glutamyl 5-phosphate => L-Glutamate 5-semialdehyde. L-Glutamate 5-semialdehyde + Orthophosphate + NADP+ <=> L-Glutamyl 5-phosphate + NADPH + H+ (R03313, EC 1.2.1.41). Catalysed by glutamate-5-semialdehyde dehydrogenase: SD196_03490.
3. L-Glutamate 5-semialdehyde => (S)-1-Pyrroline-5-carboxylate. L-Glutamate 5-semialdehyde <=> (S)-1-Pyrroline-5-carboxylate + H2O (R03314). Non-enzymatic.
4. (S)-1-Pyrroline-5-carboxylate => L-Proline. L-Proline + NADP+ <=> (S)-1-Pyrroline-5-carboxylate + NADPH + H+ (R01251, EC 1.5.1.2). Catalysed by pyrroline-5-carboxylate reductase: proC (SD196_01895).

Arginine biosynthesis, ornithine => arginine (module M00844, complete in this genome)
1. Carbamoyl phosphate + L-Ornithine => L-Citrulline. Carbamoyl phosphate + L-Ornithine <=> Orthophosphate + L-Citrulline (R01398, EC 2.1.3.3). Catalysed by ornithine carbamoyltransferase: argF (SD196_06810), SD196_25535.
2. L-Citrulline + L-Aspartate => N-(L-Arginino)succinate. ATP + L-Citrulline + L-Aspartate <=> AMP + Diphosphate + N-(L-Arginino)succinate (R01954, EC 6.3.4.5). Catalysed by argininosuccinate synthase: SD196_06865.
3. N-(L-Arginino)succinate => L-Arginine + Fumarate. N-(L-Arginino)succinate <=> Fumarate + L-Arginine (R01086, EC 4.3.2.1). Catalysed by argininosuccinate lyase: argH (SD196_01310).

Cysteine biosynthesis, serine => cysteine (module M00021, complete in this genome)
1. L-Serine => O-Acetyl-L-serine. L-Serine + Acetyl-CoA <=> O-Acetyl-L-serine + CoA (R00586, EC 2.3.1.30). Catalysed by serine O-acetyltransferase: cysE (SD196_21315).
2. O-Acetyl-L-serine + Hydrogen sulfide => L-Cysteine. O-Acetyl-L-serine + Hydrogen sulfide <=> L-Cysteine + Acetate (R00897, EC 2.5.1.47). Catalysed by cysteine synthase: cysK (SD196_20060).

Cysteine biosynthesis, homocysteine + serine => cysteine (module M00338, complete in this genome)
1. L-Serine + L-Homocysteine => L-Cystathionine. L-Serine + L-Homocysteine <=> L-Cystathionine + H2O (R01290, EC 4.2.1.22). Catalysed by cystathionine beta-synthase: SD196_01920.
2. L-Cystathionine => L-Cysteine. L-Cystathionine + H2O <=> L-Cysteine + Ammonia + 2-Oxobutanoate (R01001, EC 4.4.1.1). Catalysed by cystathionine gamma-lyase: SD196_01925.

Methionine biosynthesis, aspartate => homoserine => methionine (module M00017, partly present)
1. L-Aspartate => 4-Phospho-L-aspartate. Reaction R00480 (SD196_08620), as in step 1 of module M00016.
2. 4-Phospho-L-aspartate => L-Aspartate 4-semialdehyde. Reaction R02291 (asd), as in step 2 of module M00016.
3. L-Aspartate 4-semialdehyde => L-Homoserine. Reaction R01773 (SD196_12245, SD196_21000), as in step 3 of module M00018. Alternatively: Reaction R01775 (SD196_12245, SD196_21000), as in step 3 of module M00018.
4. L-Homoserine => O-Succinyl-L-homoserine. Succinyl-CoA + L-Homoserine <=> CoA + O-Succinyl-L-homoserine (R01777, EC 2.3.1.46). Catalysed by homoserine O-acetyltransferase/O-succinyltransferase: SD196_01875.
5. O-Succinyl-L-homoserine => L-Cystathionine. O-Succinyl-L-homoserine + L-Cysteine <=> L-Cystathionine + Succinate (R03260, EC 2.5.1.48). Catalysed by cystathionine gamma-synthase: SD196_12220, SD196_23680.
6. From the product of step 3: L-Homoserine => O-Phospho-L-homoserine. Reaction R01771 (thrH, SD196_00910), as in step 4 of module M00018.
7. O-Phospho-L-homoserine => L-Cystathionine. Reaction R13363. No gene is listed for this step.
8. L-Cystathionine => L-Homocysteine. Reaction R01286. No gene is listed for this step.
9. L-Homocysteine => L-Methionine. 5-Methyltetrahydrofolate + L-Homocysteine <=> Tetrahydrofolate + L-Methionine (R00946, EC 2.1.1.13). Catalysed by 5-methyltetrahydrofolate--homocysteine methyltransferase: metH (SD196_11150).

Arginine biosynthesis, glutamate => acetylcitrulline => arginine (module M00845, partly present)
1. L-Glutamate => N-Acetyl-L-glutamate. Acetyl-CoA + L-Glutamate <=> CoA + N-Acetyl-L-glutamate (R00259, EC 2.3.1.1). Catalysed by glutamate N-acetyltransferase / amino-acid N-acetyltransferase: argJ (SD196_05480); amino-acid N-acetyltransferase: argA (SD196_25705); N-acetylglutamate synthase: SD196_04665.
2. N-Acetyl-L-glutamate => N-Acetyl-L-glutamate 5-phosphate. ATP + N-Acetyl-L-glutamate <=> ADP + N-Acetyl-L-glutamate 5-phosphate (R02649, EC 2.7.2.8). Catalysed by acetylglutamate kinase: argB (SD196_26470).
3. N-Acetyl-L-glutamate 5-phosphate => N-Acetyl-L-glutamate 5-semialdehyde. N-Acetyl-L-glutamate 5-semialdehyde + Orthophosphate + NADP+ <=> N-Acetyl-L-glutamate 5-phosphate + NADPH + H+ (R03443, EC 1.2.1.38). Catalysed by N-acetyl-gamma-glutamyl-phosphate reductase: argC (SD196_02875).
4. N-Acetyl-L-glutamate 5-semialdehyde => N-Acetylornithine. Reaction R02283. No gene is listed for this step.
5. N-Acetylornithine + Carbamoyl phosphate => N-Acetyl-L-citrulline. Reaction R07245. No gene is listed for this step.
6. N-Acetyl-L-citrulline => L-Citrulline. N-Acetyl-L-citrulline + H2O <=> Acetate + L-Citrulline (R09107, EC 3.5.1.16). Catalysed by acetylornithine deacetylase: argE (SD196_00585), argE (SD196_25710).
7. L-Citrulline + L-Aspartate => N-(L-Arginino)succinate. Reaction R01954 (SD196_06865), as in step 2 of module M00844.
8. N-(L-Arginino)succinate => L-Arginine + Fumarate. Reaction R01086 (argH), as in step 3 of module M00844.

Ornithine biosynthesis, glutamate => ornithine (module M00028, partly present)
1. L-Glutamate => N-Acetyl-L-glutamate. Reaction R00259 (argJ, argA, SD196_04665), as in step 1 of module M00845.
2. N-Acetyl-L-glutamate => N-Acetyl-L-glutamate 5-phosphate. Reaction R02649 (argB), as in step 2 of module M00845.
3. N-Acetyl-L-glutamate 5-phosphate => N-Acetyl-L-glutamate 5-semialdehyde. Reaction R03443 (argC), as in step 3 of module M00845.
4. N-Acetyl-L-glutamate 5-semialdehyde => N-Acetylornithine. Reaction R02283. No gene is listed for this step.
5. N-Acetylornithine => L-Ornithine. N-Acetylornithine + H2O <=> Acetate + L-Ornithine (R00669, EC 3.5.1.16). Catalysed by acetylornithine deacetylase: argE. Alternatively: N-Acetylornithine + L-Glutamate <=> L-Ornithine + N-Acetyl-L-glutamate (R02282, EC 2.3.1.35). Catalysed by glutamate N-acetyltransferase / amino-acid N-acetyltransferase: argJ.

Tyrosine biosynthesis, chorismate => HPP => tyrosine (module M00025, partly present)
1. Chorismate => Prephenate. Reaction R01715 (pheA), as in step 1 of module M00024.
2. Prephenate => 3-(4-Hydroxyphenyl)pyruvate. Prephenate + NAD+ <=> 3-(4-Hydroxyphenyl)pyruvate + CO2 + NADH + H+ (R01728, EC 1.3.1.12). Catalysed by cyclohexadieny/prephenate dehydrogenase / 3-phosphoshikimate 1-carboxyvinyltransferase: SD196_08460.
3. 3-(4-Hydroxyphenyl)pyruvate => L-Tyrosine. L-Tyrosine + 2-Oxoglutarate <=> 3-(4-Hydroxyphenyl)pyruvate + L-Glutamate (R00734, EC 2.6.1.1, 2.6.1.57, 2.6.1.9). Catalysed by aspartate aminotransferase: SD196_19685; histidinol-phosphate aminotransferase: hisC; aromatic-amino-acid transaminase: SD196_19400.

Isoleucine biosynthesis, pyruvate => 2-oxobutanoate (module M00535, partly present)
1. Pyruvate => (R)-2-Methylmalate. Reaction R07399. No gene is listed for this step.
2. (R)-2-Methylmalate => 2-Methylmaleate. (R)-2-Methylmalate <=> 2-Methylmaleate + H2O (R03896, EC 4.2.1.35). Catalysed by 3-isopropylmalate/(R)-2-methylmalate dehydratase large subunit: leuC (SD196_19285); 3-isopropylmalate/(R)-2-methylmalate dehydratase small subunit: leuD (SD196_19280).
3. 2-Methylmaleate => D-erythro-3-Methylmalate. 2-Methylmaleate + H2O <=> D-erythro-3-Methylmalate (R03898, EC 4.2.1.35). Catalysed by 3-isopropylmalate/(R)-2-methylmalate dehydratase large subunit: leuC; 3-isopropylmalate/(R)-2-methylmalate dehydratase small subunit: leuD.
4. D-erythro-3-Methylmalate => 2-Oxobutanoate. 2-Oxobutanoate + CO2 + NADH + H+ <=> D-erythro-3-Methylmalate + NAD+ (R00994, EC 1.1.1.85). Catalysed by 3-isopropylmalate dehydrogenase: leuB (SD196_19270).

Further reactions
* L-Threonine => 2-Oxobutanoate. L-Threonine <=> 2-Oxobutanoate + Ammonia (R00996, EC 4.3.1.19). Catalysed by threonine dehydratase: eutB (SD196_00085), ilvA (SD196_25770).
* L-Methionine => S-Adenosyl-L-methionine. Orthophosphate + Diphosphate + S-Adenosyl-L-methionine <=> ATP + L-Methionine + H2O (R00177, EC 2.5.1.6). Catalysed by S-adenosylmethionine synthetase: metK (SD196_24950).
* Homoisocitrate => 2-Oxoadipate. Homoisocitrate + NAD+ <=> 2-Oxoadipate + CO2 + NADH + H+ (R01934, EC 1.1.1.87). Catalysed by homoisocitrate dehydrogenase: SD196_22920.
* D-Fructose 1,6-bisphosphate <=> D-Glyceraldehyde 3-phosphate. D-Fructose 1,6-bisphosphate <=> Glycerone phosphate + D-Glyceraldehyde 3-phosphate (R01068, EC 4.1.2.13). Catalysed by fructose-bisphosphate aldolase, class II: fba (SD196_24920).
* L-Arogenate => L-Phenylalanine. L-Arogenate <=> L-Phenylalanine + H2O + CO2 (R00691, EC 4.2.1.51). Catalysed by chorismate mutase / prephenate dehydratase: pheA.
* D-Ribose 5-phosphate => 5-Phospho-alpha-D-ribose 1-diphosphate. ATP + D-Ribose 5-phosphate <=> AMP + 5-Phospho-alpha-D-ribose 1-diphosphate (R01049, EC 2.7.6.1). Catalysed by ribose-phosphate pyrophosphokinase: SD196_22770.
* Pyruvate => Oxaloacetate. ATP + Pyruvate + HCO3- <=> ADP + Orthophosphate + Oxaloacetate (R00344, EC 6.4.1.1). Catalysed by pyruvate carboxylase subunit A: SD196_26965; pyruvate carboxylase subunit B: oadA (SD196_26960).
* 3-Methyl-2-oxobutanoic acid => alpha-Isopropylmalate. alpha-Isopropylmalate + CoA <=> Acetyl-CoA + 3-Methyl-2-oxobutanoic acid + H2O (R01213, EC 2.3.3.13). Catalysed by 2-isopropylmalate synthase: leuA (SD196_21195).
* alpha-Isopropylmalate => (2R,3S)-3-Isopropylmalate. (2R,3S)-3-Isopropylmalate <=> alpha-Isopropylmalate (R10170, EC 4.2.1.33). Catalysed by 3-isopropylmalate/(R)-2-methylmalate dehydratase large subunit: leuC; 3-isopropylmalate/(R)-2-methylmalate dehydratase small subunit: leuD.
* (2R,3S)-3-Isopropylmalate => 4-Methyl-2-oxopentanoate. (2R,3S)-3-Isopropylmalate + NAD+ <=> 4-Methyl-2-oxopentanoate + CO2 + NADH + H+ (R10052, EC 1.1.1.85). Catalysed by 3-isopropylmalate dehydrogenase: leuB.
* L-Aspartate <=> Oxaloacetate. L-Aspartate + 2-Oxoglutarate <=> Oxaloacetate + L-Glutamate (R00355, EC 2.6.1.1). Catalysed by aspartate aminotransferase: SD196_19685.
* L-Aspartate => L-Asparagine. ATP + L-Aspartate + L-Glutamine + H2O <=> AMP + Diphosphate + L-Asparagine + L-Glutamate (R00578, EC 6.3.5.4). Catalysed by asparagine synthase (glutamine-hydrolysing): SD196_08265.
* L-Glutamate => L-Glutamine. ATP + L-Glutamate + Ammonia <=> ADP + Orthophosphate + L-Glutamine (R00253, EC 6.3.1.2). Catalysed by glutamine synthetase: SD196_02500, SD196_08710, SD196_11880, SD196_13540, SD196_17565, glnA (SD196_25225), SD196_25940, SD196_25950, SD196_27110.
* L-Glutamine => L-Glutamate. 2 L-Glutamate + NADP+ <=> L-Glutamine + 2-Oxoglutarate + NADPH + H+ (R00114, EC 1.4.1.13). Catalysed by glutamate synthase (NADPH) large chain: gltB (SD196_24850); glutamate synthase (NADPH) small chain: SD196_24845.
* L-Threonine <=> Glycine. L-Threonine <=> Glycine + Acetaldehyde (R00751, EC 4.1.2.48). Catalysed by threonine aldolase: ltaE (SD196_08610), SD196_26840.
* Glycine <=> L-Serine. 5,10-Methylenetetrahydrofolate + Glycine + H2O <=> Tetrahydrofolate + L-Serine (R00945, EC 2.1.2.1). Catalysed by glycine hydroxymethyltransferase: glyA (SD196_04325), glyA (SD196_13210), glyA (SD196_26855).
* L-Serine => Pyruvate. L-Serine <=> Pyruvate + Ammonia (R00220, EC 4.3.1.17, 4.3.1.19). Catalysed by L-serine dehydratase: SD196_06695, SD196_13205, SD196_27280; threonine dehydratase: eutB, ilvA.
* L-Ornithine => L-Proline. L-Ornithine <=> L-Proline + Ammonia (R00671, EC 4.3.1.12). Catalysed by ornithine cyclodeaminase: SD196_11860.
* 2-Oxoglutarate <=> L-Glutamate. L-Alanine + 2-Oxoglutarate <=> Pyruvate + L-Glutamate (R00258, EC 2.6.1.2). Catalysed by alanine-synthesizing transaminase: SD196_18135.
* (S)-1-Pyrroline-5-carboxylate => L-Proline. L-Proline + NAD+ <=> (S)-1-Pyrroline-5-carboxylate + NADH + H+ (R01248, EC 1.5.1.2). Catalysed by pyrroline-5-carboxylate reductase: proC.
* O-Phospho-L-serine => L-Cysteine. O-Phospho-L-serine + Hydrogen sulfide <=> L-Cysteine + Orthophosphate (R07274, EC 2.5.1.47). Catalysed by cysteine synthase: cysK.
* L-Phenylalanine => L-Tyrosine. Tetrahydrobiopterin + L-Phenylalanine + Oxygen <=> Dihydrobiopterin + L-Tyrosine + H2O (R01795, EC 1.14.16.1). Catalysed by phenylalanine-4-hydroxylase: phhA (SD196_19675).
* O-Acetyl-L-serine => S-Sulfo-L-cysteine. O-Acetyl-L-serine + Thiosulfate <=> S-Sulfo-L-cysteine + Acetate (R03132, EC 2.5.1.144). Catalysed by S-sulfo-L-cysteine synthase (O-acetyl-L-serine-dependent): cysM (SD196_20210).
* L-Histidinol => L-Histidine. L-Histidinol + 2 NAD+ + H2O <=> L-Histidine + 2 NADH + 2 H+ (R01158, EC 1.1.1.23). Catalysed by histidinol dehydrogenase: hisD.
* L-Leucine <=> 4-Methyl-2-oxopentanoate. L-Leucine + 2-Oxoglutarate <=> 4-Methyl-2-oxopentanoate + L-Glutamate (R01090, EC 2.6.1.42). Catalysed by branched-chain amino acid aminotransferase: SD196_03685.

Modules complete in this genome
* Valine/isoleucine biosynthesis, pyruvate => valine / 2-oxobutanoate => isoleucine (M00019)
* Serine biosynthesis, glycerate-3P => serine (M00020)
* Cysteine biosynthesis, serine => cysteine (M00021)
* Shikimate pathway, phosphoenolpyruvate + erythrose-4P => chorismate (M00022)
* Tryptophan biosynthesis, chorismate => tryptophan (M00023)
* Phenylalanine biosynthesis, chorismate => phenylpyruvate => phenylalanine (M00024)
* Histidine biosynthesis, PRPP => histidine (M00026)
* Tyrosine biosynthesis, chorismate => arogenate => tyrosine (M00040)
* Cysteine biosynthesis, homocysteine + serine => cysteine (M00338)
* Citrate cycle, first carbon oxidation, oxaloacetate => 2-oxoglutarate (M00010)
* Glycolysis, core module involving three-carbon compounds (M00002)
* PRPP biosynthesis, ribose-5P => PRPP (M00005)
* Pentose phosphate pathway, non-oxidative phase, fructose-6P => ribose-5P (M00007)
* Proline biosynthesis, glutamate => proline (M00015)
* Lysine biosynthesis, succinyl-DAP pathway, aspartate => lysine (M00016)
* Threonine biosynthesis, aspartate => homoserine => threonine (M00018)
* Isoleucine biosynthesis, threonine => 2-oxobutanoate => isoleucine (M00570)
* Leucine biosynthesis, 2-oxoisovalerate => 2-oxoisocaproate (M00432)
* Arginine biosynthesis, ornithine => arginine (M00844)
